Organism: Rattus norvegicus
Category: Metabolic

Steps:
1. NADH + Dihydroxyacetone phosphate + Hydrogen Ion => NAD + Glycerol 3-phosphate; enzyme: Glycerol-3-phosphate dehydrogenase [NAD(+)], cytoplasmic (Gpd1l)
2. Eicosanoyl-CoA + Glycerol 3-phosphate => Coenzyme A + LPA(20:0/0:0); enzyme: Glycerol-3-phosphate acyltransferase 2, mitochondrial (Gpat2)
3. Transport: LPA(20:0/0:0) [Mitochondrial Outer Membrane] => LPA(20:0/0:0) [Endoplasmic Reticulum Membrane]
4. LPA(20:0/0:0) + Isopentadecanoyl-CoA => Coenzyme A + PA(20:0/i-15:0); enzyme: 1-acylglycerol-3-phosphate O-acyltransferase 1
5. Water + PA(20:0/i-15:0) => DG(20:0/i-15:0/0:0) + Phosphate; enzyme: Lipin 2
6. DG(20:0/i-15:0/0:0) + Isoeicosanoyl-CoA => Coenzyme A + TG(20:0/i-15:0/i-20:0); enzyme: Diacylglycerol O-acyltransferase (Dgat1)

Linked pathways:
Glycolysis via Dihydroxyacetone phosphate

Proteins:
Glycerol-3-phosphate dehydrogenase [NAD(+)] (Gpd1l, D3ZAP9); Glycerol-3-phosphate acyltransferase 2, mitochondrial (Gpat2, D3ZI76); 1-acylglycerol-3-phosphate O-acyltransferase 1; Lipin 2; Diacylglycerol O-acyltransferase 1 (Dgat1, Q9ERM3)

Metabolites:
Coenzyme A; DG(20:0/i-15:0/0:0); Dihydroxyacetone phosphate; Eicosanoyl-CoA; Glycerol 3-phosphate; Hydrogen Ion; Isoeicosanoyl-CoA; Isopentadecanoyl-CoA; LPA(20:0/0:0); NAD; NADH; PA(20:0/i-15:0); Phosphate; TG(20:0/i-15:0/i-20:0); Water

Description:
A triglyceride (TG, triacylglycerol, TAG, or triacylglyceride) is an ester derived from glycerol and three fatty acids. Triglycerides are the main constituents of body fat in humans and other animals, as well as vegetable fat. They are also present in the blood to enable the bidirectional transference of adipose fat and blood glucose from the liver, and are a major component of human skin oils (Wikipedia). De novo biosynthesis of triglycerides is also known as the phosphatidic acid pathway, and it is mainly associated with the liver and adipose tissue. All membrane-localized enzymes are coloured dark green in the image. First, dihydroxyacetone phosphate (or glycerone phosphate) from glycolysis is used by the cytosolic enzyme glycerol-3-phosphate dehydrogenase [NAD(+)] to synthesize sn-glycerol 3-phosphate. Second, the mitochondrial outer membrane enzyme glycerol-3-phosphate acyltransferase esterifies an acyl-group to the sn-1 position of sn-glycerol 3-phosphate to form 1-acyl-sn-glycerol 3-phosphate (lysophosphatidic acid or LPA). The next three steps are localized to the endoplasmic reticulum membrane. The enzyme 1-acyl-sn-glycerol-3-phosphate acyltransferase converts LPA into phosphatidic acid (1,2-diacyl-sn-glycerol 3-phosphate) by esterifying an acyl-group to the sn-2 position of the glycerol backbone. Next, magnesium-dependent phosphatidate phosphatase catalyzes the conversion of phosphatidic acid into diacylglycerol. Last, the enzyme diacylglycerol O-acyltransferase synthesizes triacylglycerol from diacylglycerol and a fatty acyl-CoA.

Pathway: De Novo Triacylglycerol Biosynthesis TG(20:0/i-15:0/i-20:0) (SMP0105690, PW106731)